iEC1356_Bl21DE3 with protein synthesis (Gotsmy/FBA-Hyb), a genome-scale metabolic model of an organism or community that the file does not name: subsystems with one or two reactions
The model file names no subsystems; reactions are grouped by the subsystem or pathway that their identifiers have in BiGG, VMH, KEGG or MetaCyc, so a group may be only a fragment of its pathway.

Biomass and maintenance functions
1. E. coli biomass objective function (iJO1366) - core - with 53.95 GAM estimate
   0.000223 10-Formyltetrahydrofolate [cytosol] + 2.6e-05 [2Fe-2S] iron-sulfur cluster [cytosol] + 0.000223 2-Octaprenyl-6-hydroxyphenol [cytosol] + 0.00026 [4Fe-4S] iron-sulfur cluster [cytosol] + 0.513689 L-Alanine [cytosol] + 0.000223 S-Adenosyl-L-methionine [cytosol] + 0.295792 L-Arginine [cytosol] + 0.241055 L-Asparagine [cytosol] + 0.241055 L-Aspartate [cytosol] + 54.1248 ATP [cytosol] + 0.000122 Bis-molybdopterin guanine dinucleotide [cytosol] + 2e-06 Biotin [cytosol] + 0.005205 Calcium [cytosol] + 0.005205 Chloride [cytosol] + 0.000576 CoA [cytosol] + 2.5e-05 Co2+ [cytosol] + 0.133508 CTP [cytosol] + 0.000709 Copper [cytosol] + 0.09158 L-Cysteine [cytosol] + 0.026166 DATP [cytosol] + 0.027017 DCTP [cytosol] + 0.027017 DGTP [cytosol] + 0.026166 DTTP [cytosol] + 0.000223 FAD [cytosol] + 0.006715 Fe2+ [cytosol] + 0.007808 Iron (Fe3+) [cytosol] + 0.26316 L-Glutamine [cytosol] + 0.26316 L-Glutamate [cytosol] + 0.612638 Glycine [cytosol] + 0.215096 GTP [cytosol] + 48.6015 H2O [cytosol] + 0.094738 L-Histidine [cytosol] + 0.290529 L-Isoleucine [cytosol] + 0.195193 Potassium [cytosol] + 0.019456 KDO(2)-lipid IV(A) [extracellular space] + 0.450531 L-Leucine [cytosol] + 0.343161 L-Lysine [cytosol] + 0.153686 L-Methionine [cytosol] + 0.008675 Magnesium [cytosol] + 0.000223 5,10-Methylenetetrahydrofolate [cytosol] + 0.000691 Manganese [cytosol] + 7e-06 Molybdate [cytosol] + 0.013894 Two disacharide linked murein units, pentapeptide crosslinked tetrapeptide (A2pm->D-ala) (middle of chain) [periplasm] + 0.001831 NAD+ [cytosol] + 0.000447 NADP+ [cytosol] + 0.013013 Ammonium [cytosol] + 0.000323 Nickel [cytosol] + 0.017868 Phosphatidylethanolamine (dihexadecanoyl, n-C16:0) [cytosol] + 0.045946 Phosphatidylethanolamine (dihexadecanoyl, n-C16:0) [periplasm] + 0.054154 Phosphatidylethanolamine (dihexadec-9enoyl, n-C16:1) [cytosol] + 0.02106 Phosphatidylethanolamine (dihexadec-9enoyl, n-C16:1) [periplasm] + 0.185265 L-Phenylalanine [cytosol] + 0.000223 Protoheme [cytosol] + 0.221055 L-Proline [cytosol] + 0.000223 Pyridoxal 5'-phosphate [cytosol] + 0.000223 Riboflavin [cytosol] + 0.215792 L-Serine [cytosol] + 0.000223 Siroheme [cytosol] + 0.004338 Sulfate [cytosol] + 0.000223 5,6,7,8-Tetrahydrofolate [cytosol] + 0.000223 Thiamine diphosphate [cytosol] + 0.253687 L-Threonine [cytosol] + 0.056843 L-Tryptophan [cytosol] + 0.137896 L-Tyrosine [cytosol] + 5.5e-05 Undecaprenyl diphosphate [cytosol] + 0.144104 UTP [cytosol] + 0.423162 L-Valine [cytosol] + 0.000341 Zinc [cytosol] → 53.95 ADP [cytosol] + 53.95 H+ [cytosol] + 53.9457 Phosphate [cytosol] + 0.773903 Diphosphate [cytosol]
2. ATP maintenance requirement, EC 3.6.1.5, 3.6.3.34, 3.6.3.20, 3.6.3.53, 3.6.3.8, 3.6.3.32, 3.6.4.12, 3.6.3.48, 3.6.3.40, 3.6.3.9, 3.6.3.23, 3.6.3.22, 3.6.3.54, 3.6.3.1, 3.6.1.8, 3.6.3.29, 3.6.3.17, 3.6.3.50, 3.6.3.39, 3.6.3.19, 3.6.3.4, 3.6.3.35, 3.6.3.16, 3.6.4.4, 3.6.3.37, 3.6.4.8, 3.6.3.31, 3.6.3.6, 3.6.4.5, 3.6.3.52, 3.6.3.2, 3.6.3.14, 3.6.3.51, 3.6.3.25, 3.6.3.38, 3.6.3.33, 3.6.3.43, 3.6.4.10, 3.6.4.13, 3.6.3.3, 3.6.3.10, 3.6.3.24, 3.6.3.44, 3.6.3.15, 3.6.3.5, 3.6.1.3, 3.6.1.15, 3.6.4.2, 3.6.4.3, 3.6.3.42, 3.6.3.11, 3.6.3.28, 3.6.3.30, 3.6.4.1, 3.6.4.11, 3.6.3.47, 3.6.4.6, 3.6.3.36, 3.6.3.21, 3.6.3.12, 3.6.3.18, 3.6.3.26, 3.6.3.27, 3.6.3.7, 3.6.4.9, 3.6.4.7, 3.6.3.46, 3.6.3.41, 3.6.3.49
   ATP + H2O → ADP + H+ + Phosphate  (cytosol)

Nitrogen metabolism
1. Carbamate kinase, EC 2.7.2.2
   ATP + CO2 + Ammonium → ADP + Carbamoyl phosphate + 2 H+  (cytosol)
   Genes: ECD_RS02450 or ECD_RS01475 or ECD_RS14150

Iron uptake and metabolism
1. Flavodoxin reductase (NADPH)
   2 Flavodoxin semi oxidized + NADPH → 2 Flavodoxin reduced + H+ + NADP+  (cytosol)
   Genes: (ECD_RS03290 and ECD_RS19970) or (ECD_RS14260 and ECD_RS19970)

Butanoate metabolism
1. HCO3 equilibration reaction, EC 4.2.1.1
   CO2 + H2O → H+ + Bicarbonate  (cytosol)
   Genes: ECD_RS00655 or ECD_RS01550

Glutamate metabolism
1. Glutamate dehydrogenase (NADP), EC 1.4.1.13, 1.4.1.3, 1.4.1.4
   2-Oxoglutarate + H+ + NADPH + Ammonium → L-Glutamate + H2O + NADP+  (cytosol)
2. Glutamine synthetase, EC 6.3.1.2
   ATP + L-Glutamate + Ammonium → ADP + L-Glutamine + H+ + Phosphate  (cytosol)
   Genes: ECD_RS19670 or ECD_RS06820

Murein Biosynthesis
1. Murein polymerizing transglycosylase
   2 Undecaprenyl-diphospho-N-acetylmuramoyl-(N-acetylglucosamine)-L-ala-D-glu-meso-2,6-diaminopimeloyl-D-ala-D-ala [cytosol] → 2 H+ [cytosol] + Two linked disacharide pentapeptide murein units (uncrosslinked, middle of chain) [periplasm] + 2 Undecaprenyl diphosphate [cytosol]
   Genes: (ECD_RS16945 and ECD_RS05685) or (ECD_RS00775 and ECD_RS05685) or (ECD_RS05685 and ECD_RS12530)
2. Murein crosslinking transpeptidase 1A:(A2pm->D-ala) (periplasm)
   Two linked disacharide pentapeptide murein units (uncrosslinked, middle of chain) → D-Alanine + Two disacharide linked murein units, pentapeptide crosslinked tetrapeptide (A2pm->D-ala) (middle of chain)  (periplasm)
   Genes: ECD_RS00445 or ECD_RS03055 or ECD_RS00775 or ECD_RS16945